# RNA polymerase - Shigella flexneri 2003036
KEGG pathway sfn03020
Organism: Shigella flexneri 2003036 (Prokaryotes > Bacteria > Enterobacteria > Shigella)
Projected from a reference pathway through KEGG orthologs, so not all of it need apply to this organism.
Class: Genetic Information Processing > Transcription

Genes
* SFy_4742: DNA-directed RNA polymerase subunit alpha [K03040; EC 2.7.7.6]
* SFy_5813: DNA-directed RNA polymerase subunit beta [K03043; EC 2.7.7.6]
* SFy_5816: DNA-directed RNA polymerase subunit beta' [K03046; EC 2.7.7.6]
* SFy_5256: DNA-directed RNA polymerase subunit omega [K03060; EC 2.7.7.6]
